Nucleotide interconversion in Clostridium sp. L2-50
Subsystem of AGORA 1.03 Clostridium sp. L2-50, a genome-scale metabolic model of Clostridium sp. L2-50. It holds 49 reactions and 22 genes.

1. Adenylate Kinase (ADK1), EC 2.7.4.3
   AMP + ATP <-> 2 ADP  (cytosol)
   Genes: 411489.7.peg.2292

2. Adentylate Kinase (GTP) (ADK3), EC 2.7.4.10, 2.7.4.4
   AMP + GTP <-> ADP + GDP  (cytosol)
   Genes: 411489.7.peg.2292

3. ADPribose Diphosphatase (ADPRDP), EC 3.6.1.13
   ADPribose + H2O -> AMP + 2 H+ + alpha-D-Ribose 5-phosphate  (cytosol)
   Genes: 411489.7.peg.689

4. Adenylosuccinate Synthase (ADSS), EC 6.3.4.4
   L-aspartate(1-) + GTP + IMP -> N6-(1,2-Dicarboxyethyl)-AMP + GDP + 2 H+ + phosphate  (cytosol)
   Genes: 411489.7.peg.1191

5. Ap4A hydrolase (AP4AH), EC 3.6.1.41
   P(1),P(4)-bis(5-adenosyl) tetraphosphate(4-) + H2O -> 2 ADP + 2 H+  (cytosol)
   Genes: 411489.7.peg.1609

6. 3, 5-Bisphosphate Nucleotidase (BPNT), EC 3.1.3.7, 3.1.3.97
   H2O + adenosine 3,5-bismonophosphate(4-) -> AMP + phosphate  (cytosol)

7. ATPcytidine 5-Phosphotransferase (CYTDK1), EC 2.7.1.213, 2.7.1.48
   ATP + Cytidine -> ADP + CMP + H+  (cytosol)
   Genes: 411489.7.peg.1086

8. cytidine kinase (GTP) (CYTDK2), EC 2.7.1.213, 2.7.1.48
   Cytidine + GTP -> CMP + GDP + H+  (cytosol)
   Genes: 411489.7.peg.1086

9. Cytidylate Kinase (CMP) (CYTK1), EC 2.7.4.14, 2.7.4.25
   ATP + CMP <-> ADP + CDP  (cytosol)
   Genes: 411489.7.peg.1343 or 411489.7.peg.1770 or 411489.7.peg.2248 or 411489.7.peg.716 or 411489.7.peg.786

10. adenylate kinase (CTP) (ADK5)
   AMP + CTP <-> ADP + CDP  (cytosol)
   Genes: 411489.7.peg.2292

11. Nucleoside-Diphosphate Kinase (ATP:CDP) (NDPK3), EC 2.7.4.6
   ATP + CDP <-> ADP + CTP  (cytosol)

12. ribonucleoside-triphosphate reductase (CTP) (RNTR3), EC 1.17.4.2
   CTP + Reduced thioredoxin -> dCTP + H2O + Oxidized thioredoxin  (cytosol)
   Genes: 411489.7.peg.297

13. adenylate kinase (dCTP) (ADK8)
   AMP + dCTP <-> ADP + dCDP  (cytosol)
   Genes: 411489.7.peg.2292

14. Cytidylate Kinase (dCMP) (CYTK2), EC 2.7.4.13, 2.7.4.14, 2.7.4.25
   ATP + dCMP <-> ADP + dCDP  (cytosol)
   Genes: 411489.7.peg.1343 or 411489.7.peg.1770 or 411489.7.peg.2248 or 411489.7.peg.716 or 411489.7.peg.786

15. Nucleoside-Diphosphate Kinase (ATP:dCDP) (NDPK7), EC 2.7.4.6
   ATP + dCDP <-> ADP + dCTP  (cytosol)

16. Deoxyguanylate Kinase (dGMP:ATP) (DGK1), EC 2.7.4.12, 2.7.4.13, 2.7.4.8
   ATP + dGMP <-> ADP + dGDP  (cytosol)
   Genes: 411489.7.peg.1373

17. adenylate kinase (dGTP) (ADK9)
   AMP + dGTP <-> ADP + dGDP  (cytosol)
   Genes: 411489.7.peg.2292

18. Nucleoside-Diphosphate Kinase (ATP:dGDP) (NDPK5), EC 2.7.4.6
   ATP + dGDP <-> ADP + dGTP  (cytosol)

19. Nucleoside triphosphate tripolyhydrolase (NTPTP1), EC 3.1.5.1
   dGTP + H2O -> Deoxyguanosine + triphosphate(5-)  (cytosol)
   Genes: 411489.7.peg.1082

20. adenylate kinase (Inorganic triphosphate) (ADK2), EC 2.7.4.3
   AMP + triphosphate(5-) <-> ADP + Diphosphate  (cytosol)
   Genes: 411489.7.peg.2292

21. Deoxyuridine Phosphorylase (DURIPP), EC 2.4.2.1, 2.4.2.2, 2.4.2.3
   Deoxyuridine + phosphate <-> 2-Deoxy-D-ribose 1-phosphate + uracil  (cytosol)
   Genes: 411489.7.peg.826

22. hypoxanthine dehydrogenase (HXAND), EC 1.17.1.4
   H2O + Hypoxanthine + NAD+ -> H+ + NADH + Xanthine  (cytosol)
   Genes: 411489.7.peg.1308

23. Purine-Nucleoside Phosphorylase (Xanthosine) (PUNP7), EC 2.4.2.-, 2.4.2.1
   phosphate + xanthosine <-> alpha-D-Ribose 1-phosphate + Xanthine  (cytosol)
   Genes: 411489.7.peg.826

24. Purine-Nucleoside Phosphorylase (Adenosine) (PUNP1), EC 2.4.2.1
   Adenosine + phosphate <-> Adenine + alpha-D-Ribose 1-phosphate  (cytosol)
   Genes: 411489.7.peg.826

25. IMP Dehydrogenase (IMPD), EC 1.1.1.205
   H2O + IMP + NAD+ -> H+ + NADH + Xanthosine 5-phosphate  (cytosol)
   Genes: 411489.7.peg.1048 or 411489.7.peg.1589

26. GMP Synthase (GMPS2), EC 6.3.5.2
   ATP + L-glutamine + H2O + Xanthosine 5-phosphate -> AMP + L-glutamate(1-) + GMP + 2 H+ + Diphosphate  (cytosol)
   Genes: 411489.7.peg.116

27. Guanylate Kinase (GMP:ATP) (GK1), EC 2.7.4.8
   ATP + GMP <-> ADP + GDP  (cytosol)
   Genes: 411489.7.peg.1373

28. guanylate kinase (GMPdATP) (GK2), EC 2.7.4.8
   dATP + GMP <-> dADP + GDP  (cytosol)
   Genes: 411489.7.peg.1373

29. adenylate kinase (dATP) (ADK7)
   AMP + dATP <-> ADP + dADP  (cytosol)
   Genes: 411489.7.peg.2292

30. Nucleoside-Diphosphate Kinase (ATP:dADP) (NDPK8), EC 2.7.4.6
   ATP + dADP <-> ADP + dATP  (cytosol)

31. ATP:AMP Phosphotransferase Ec:2.7.4.11 (r0345)
   ATP + dAMP(2-) <-> ADP + dADP  (cytosol)
   Genes: 411489.7.peg.2292

32. Nucleoside-Diphosphate Kinase (ATP:GDP) (NDPK1), EC 2.7.4.6
   ATP + GDP <-> ADP + GTP  (cytosol)

33. Nucleoside-Diphosphate Kinase (ATP:UDP) (NDPK2), EC 2.7.4.6
   ATP + UDP <-> ADP + UTP  (cytosol)

34. CTP Synthase (NH3) (CTPS1), EC 6.3.4.2
   ATP + Ammonium + UTP -> ADP + CTP + 2 H+ + phosphate  (cytosol)
   Genes: 411489.7.peg.1018

35. UTPcytidine 5-phosphotransferase (CYTDK4)
   Cytidine + UTP -> CMP + H+ + UDP  (cytosol)
   Genes: 411489.7.peg.1086

36. ribonucleoside-triphosphate reductase (UTP) (RNTR4), EC 1.17.4.2
   Reduced thioredoxin + UTP -> dUTP + H2O + Oxidized thioredoxin  (cytosol)
   Genes: 411489.7.peg.297

37. adenylate kinase (dUTP) (ADK11)
   AMP + dUTP <-> ADP + dUDP  (cytosol)
   Genes: 411489.7.peg.2292

38. Nucleoside-Diphosphate Kinase (ATP:dUDP) (NDPK6), EC 2.7.4.6
   ATP + dUDP <-> ADP + dUTP  (cytosol)

39. ATP:dUMP Phosphotransferase (URIDK3)
   ATP + dUMP <-> ADP + dUDP  (cytosol)
   Genes: 411489.7.peg.1392

40. Uridine triphosphate:AMP phosphotransferase (UTPATPT)
   AMP + UTP <-> ADP + UDP  (cytosol)
   Genes: 411489.7.peg.2292

41. ribonucleoside-triphosphate reductase (ATP) (RNTR1), EC 1.17.4.2
   ATP + Reduced thioredoxin -> dATP + H2O + Oxidized thioredoxin  (cytosol)
   Genes: 411489.7.peg.297

42. ribonucleoside-triphosphate reductase (GTP) (RNTR2), EC 1.17.4.2
   GTP + Reduced thioredoxin -> dGTP + H2O + Oxidized thioredoxin  (cytosol)
   Genes: 411489.7.peg.297

43. Thymidylate Synthase (TMDS), EC 2.1.1.45
   dUMP + 5,10-Methylenetetrahydrofolate -> 7,8-Dihydrofolate + dTMP  (cytosol)
   Genes: 411489.7.peg.657

44. DTMP Kinase (DTMPK), EC 2.7.4.12, 2.7.4.13, 2.7.4.9
   ATP + dTMP -> ADP + dTDP  (cytosol)
   Genes: 411489.7.peg.1443

45. adenylate kinase (dTTP) (ADK10)
   AMP + dTTP <-> ADP + dTDP  (cytosol)
   Genes: 411489.7.peg.2292

46. Nucleoside-Diphosphate Kinase (ATP:dTDP) (NDPK4), EC 2.7.4.6
   ATP + dTDP <-> ADP + dTTP  (cytosol)

47. UMP Kinase (UMPK), EC 2.7.4.14, 2.7.4.22, 2.7.4.4
   ATP + UMP <-> ADP + UDP  (cytosol)
   Genes: 411489.7.peg.1392

48. ITPcytidine 5-phosphotransferase (CYTDK3)
   Cytidine + ITP(3-) -> CMP + H+ + IDP(3-)  (cytosol)
   Genes: 411489.7.peg.1343 or 411489.7.peg.1770 or 411489.7.peg.2248 or 411489.7.peg.716 or 411489.7.peg.786

49. Nucleoside-Diphosphate Kinase (ATP:IDP) (NDPK9), EC 2.7.4.6
   ATP + IDP(3-) <-> ADP + ITP(3-)  (cytosol)

Genes: 411489.7.peg.2292, 411489.7.peg.689, 411489.7.peg.1191, 411489.7.peg.1609, 411489.7.peg.1018, 411489.7.peg.1086, 411489.7.peg.1343, 411489.7.peg.1770, 411489.7.peg.2248, 411489.7.peg.716, 411489.7.peg.786, 411489.7.peg.1373, 411489.7.peg.1443, 411489.7.peg.826, 411489.7.peg.116, 411489.7.peg.1308, 411489.7.peg.1048, 411489.7.peg.1589, 411489.7.peg.1082, 411489.7.peg.297, 411489.7.peg.657, 411489.7.peg.1392